One subsystem of 374930.9 (emmamglass/PATHGENN), a genome-scale metabolic model of Haemophilus influenzae PittEE: 15 reactions and 11 genes.
The model file names no subsystems; reactions are grouped by the subsystem or pathway that their identifiers have in BiGG, VMH, KEGG or MetaCyc, so a group may be only a fragment of its pathway.
The model names genes by KEGG entries, such as bsed:DN745_17140. These are probably homologs, not this organism's own genes.

1. RXN-6321, EC 2.1.2.10
   5-Formyltetrahydrofolate + H+ -> 5-10-Methenyltetrahydrofolate + H2O  (cytosol)
   Genes: bsed:DN745_17140

2. Methenyltetrahydrofolate Cyclohydrolase, EC 3.5.4.9
   H+ + 10-Formyltetrahydrofolate <-> H2O + 5-10-Methenyltetrahydrofolate  (cytosol)
   Genes: hin:HI0609

3. Methylenetetrahydrofolate Dehydrogenase (Nadp+), EC 1.5.1.5
   NADPH + 5-10-Methenyltetrahydrofolate <-> NADP + 5-10-Methylenetetrahydrofolate  (cytosol)
   Genes: hin:HI0609

4. 5-Methyltetrahydrofolate:Nad+ Oxidoreductase, EC 1.5.1.20
   NADH + H+ + 5-10-Methylenetetrahydrofolate <-> 5-Methyltetrahydrofolate + NAD  (cytosol)
   Genes: hip:CGSHiEE_04820

5. 5,10-methylenetetrahydrofolate reductase (FADH)-(NADP), EC 1.5.1.20
   NADPH + H+ + 5-10-Methylenetetrahydrofolate <-> NADP + 5-Methyltetrahydrofolate  (cytosol)
   Genes: hip:CGSHiEE_04820

6. N2-Formyl-N1-(5-phospho-D-ribosyl)glycinamide formyltransferase, EC 2.1.2.2
   2 H+ + Tetrahydrofolate + N-Formyl-GAR <-> H2O + 5-10-Methenyltetrahydrofolate + GAR  (cytosol)
   Genes: hip:CGSHiEE_04720

7. 5-Formyltetrahydrofolate Cyclo-Ligase, EC 6.3.3.2
   ATP + 5-Formyltetrahydrofolate -> ADP + Phosphate + 5-10-Methenyltetrahydrofolate  (cytosol)
   Genes: hip:CGSHiEE_07750

8. 10-Formyltetrahydrofolate:L-methionyl-tRNA N-formyltransferase, EC 2.1.2.9
   10-Formyltetrahydrofolate + L-Methionyl-tRNA <-> N-Formylmethionyl-tRNA + H+ + Tetrahydrofolate  (cytosol)
   Genes: eat:EAT1b_2867 or hip:CGSHiEE_09115 or haxi:HAALTHF_00280n

9. Formate--Tetrahydrofolate Ligase, EC 6.3.4.3
   ATP + Formate + Tetrahydrofolate <-> ADP + Phosphate + 10-Formyltetrahydrofolate  (cytosol)
   Genes: asac:ATHSA_0965

10. 5,6,7,8-Tetrahydrofolate:Nadp+ Oxidoreductase, EC 1.5.1.3
   Folate + 2 NADPH + 2 H+ <-> 2 NADP + Tetrahydrofolate  (cytosol)
   Genes: hip:CGSHiEE_07515 or this:HZT40_08735

11. 5,6,7,8-tetrahydrofolate:NADP+ oxidoreductase, EC 1.5.1.3
   NADP + Tetrahydrofolate <-> NADPH + H+ + Dihydrofolate  (cytosol)
   Genes: hip:CGSHiEE_07515 or this:HZT40_08735

12. Dihydrofolate:NAD+ oxidoreductase, EC 1.5.1.3
   Dihydrofolate + NAD <-> NADH + H+ + Folate  (cytosol)
   Genes: hip:CGSHiEE_07515 or this:HZT40_08735

13. 5,6,7,8-Tetrahydrofolate:NAD+ oxidoreductase, EC 1.5.1.3
   2 NAD + Tetrahydrofolate <-> 2 NADH + 2 H+ + Folate  (cytosol)
   Genes: hip:CGSHiEE_07515 or this:HZT40_08735

14. Dihydrofolate:NADP+ oxidoreductase, EC 1.5.1.3
   NADP + Dihydrofolate <-> NADPH + H+ + Folate  (cytosol)
   Genes: hip:CGSHiEE_07515 or this:HZT40_08735

15. 5,6,7,8-Tetrahydrofolate:NAD+ oxidoreductase, EC 1.5.1.3
   NADH + H+ + Dihydrofolate <-> NAD + Tetrahydrofolate  (cytosol)
   Genes: hip:CGSHiEE_07515 or this:HZT40_08735

Subsystem: One carbon pool by folate